A KEGG organism pathway
Organism: Flavobacterium faecale (Prokaryotes > Bacteria > Bacteroidota > Flavobacterium)
The steps and any description are KEGG's general ones. This genome's genes are matched to them by orthology.

[Reactions]
  Catechol => 2-Hydroxymuconate semialdehyde. Catechol + Oxygen <=> 2-Hydroxymuconate semialdehyde (R00816, EC 1.13.11.2). Catalysed by catechol 2,3-dioxygenase: FFWV33_15720.
  4-Methylcatechol => 2-Hydroxy-5-methyl-cis,cis-muconic semialdehyde. 4-Methylcatechol + Oxygen <=> 2-Hydroxy-5-methyl-cis,cis-muconic semialdehyde (R05295, EC 1.13.11.2). Catalysed by catechol 2,3-dioxygenase: FFWV33_15720.
  trans-Cinnamate => cis-3-(3-Carboxyethenyl)-3,5-cyclohexadiene-1,2-diol. trans-Cinnamate + Oxygen + NADH + H+ <=> cis-3-(3-Carboxyethenyl)-3,5-cyclohexadiene-1,2-diol + NAD+ (R06783, EC 1.14.12.19). Catalysed by 3-phenylpropionate/trans-cinnamate dioxygenase ferredoxin reductase component: FFWV33_14990.
  2,3-Dihydroxytoluene => 2-Hydroxy-6-keto-2,4-heptadienoate. 2,3-Dihydroxytoluene + Oxygen <=> 2-Hydroxy-6-keto-2,4-heptadienoate (R04089, EC 1.13.11.2). Catalysed by catechol 2,3-dioxygenase: FFWV33_15720.
  epsilon-Caprolactone => 6-Hydroxyhexanoic acid. epsilon-Caprolactone + H2O <=> 6-Hydroxyhexanoic acid (R03751, EC 3.1.1.17). Catalysed by gluconolactonase: FFWV33_17650.
  3-Vinylcatechol => 2-Hydroxy-6-oxoocta-2,4,7-trienoate. 3-Vinylcatechol + Oxygen <=> 2-Hydroxy-6-oxoocta-2,4,7-trienoate (R05404, EC 1.13.11.2). Catalysed by catechol 2,3-dioxygenase: FFWV33_15720.
  Phenylpropanoate => cis-3-(Carboxy-ethyl)-3,5-cyclo-hexadiene-1,2-diol. Phenylpropanoate + Oxygen + NADH + H+ <=> cis-3-(Carboxy-ethyl)-3,5-cyclo-hexadiene-1,2-diol + NAD+ (R06782, EC 1.14.12.19). Catalysed by 3-phenylpropionate/trans-cinnamate dioxygenase ferredoxin reductase component: FFWV33_14990.

Name of this pathway: Degradation of aromatic compounds - Flavobacterium faecale
KEGG pathway ffa01220
Class: Pathway map
